Path2Models BMID000000142150: Butirosin and neomycin biosynthesis
Organism: Deinococcus peraridilitoris (strain DSM 19664 / LMG 22246 / CIP 109416 / KR-200)
1 reaction and 4 genes.
The model assigns no subsystems; reactions are grouped by the KEGG pathway of their KEGG reaction, so a group may be only a fragment of its pathway. Arrows are two-way because the pipeline did not curate directions.

reaction | equation | compartment | EC | gene rule | PMID
ATP:D-glucose 6-phosphotransferase | H(+) + beta-D-glucose 6-phosphate(2-) + ADP <=> ATP + D-glucopyranose | intracellular | 2.7.1.1, 2.7.1.2 | Deipe_0046 or Deipe_1327 or Deipe_2129 or Deipe_4406 | -